Phosphonate and phosphinate metabolism in Novosphingobium aromaticivorans (strain DSM 12444)
Subsystem of Path2Models BMID000000140503, a genome-scale metabolic model of Novosphingobium aromaticivorans (strain DSM 12444). It holds 3 reactions and 3 genes.
The model assigns no subsystems; reactions are grouped by the KEGG pathway of their KEGG reaction, so a group may be only a fragment of its pathway. Arrows are two-way because the pipeline did not curate directions.

reaction | equation | compartment | EC | gene rule | PMID
Phosphonoacetate phosphonohydrolase | H2O + hydrogen phosphonatoacetate(2-) <=> H(+) + acetate + phosphate | intracellular | 3.11.1.2 | Saro_1830 | -
R04249 | (2-aminoethyl)phosphonic acid zwitterion <=> 1-hydroxy-2-aminoethylphosphonic acid | intracellular | 1.1.99.- | Saro_3578 | -
alpha-D-Ribose-1,2-cyclic-phosphate-5-phosphate + H2O <=> D-Ribose 1,5-bisphosphate | kegg_C20440 + H2O <=> alpha-D-ribose 1,5-bisphosphate | intracellular | 3.1.4.55 | Saro_1937 | -